Lreu_TMW1_112 (Lactobacillus_reuteri_MM41A_GEM), a genome-scale metabolic model of Limosilactobacillus reuteri: subsystems with one or two reactions
The model file names no subsystems; reactions are grouped by the subsystem or pathway that their identifiers have in BiGG, VMH, KEGG or MetaCyc, so a group may be only a fragment of its pathway.

Transport of unknown mechanism
- 4-Aminobenzoate [cytosol] ⇌ 4-Aminobenzoate [extracellular space]. 4 Aminobenzoate mitochondrial transport via diffusion, no gene assigned.

Valine, leucine, and isoleucine metabolism
- 2-Oxobutanoate + H+ + Pyruvate → (S)-2-Aceto-2-hydroxybutanoate + CO2 in the cytosol. 2-aceto-2-hydroxybutanoate synthase (EC 2.2.1.6), encoded by (b3670_missing and HF82_RS00270) or (b0077_missing and b0078_missing).
- H+ + 2 Pyruvate → (S)-2-Acetolactate + CO2 in the cytosol. Acetolactate synthase (EC 2.2.1.6), encoded by (LLMG_RS06470_missing or LLMG_RS06480_missing or LLMG_RS06485_missing or HF82_RS00270) or ((b0077_missing and b0078_missing) or (b3670_missing and HF82_RS00270)).

Carbohydrate Metabolism
- (S)-2-Acetolactate + H+ → R Acetoin + CO2 in the cytosol. Acetolactate decarboxylase (EC 4.1.1.5), encoded by LLMG_RS07390_missing or HF82_RS00275.
- ATP + Undecaprenol → ADP + H+ + Undecaprenyl phosphate in the cytosol. undecaprenol kinase, encoded by HF82_RS04950.

Nucleotides and nucleic acids
- ATP + Deoxycytidine ⇌ ADP + DCMP + H+ in the cytosol. Deoxycytidine kinase (EC 2.7.1.145, 2.7.1.213, 2.7.1.74), encoded by HF82_RS03315.
- ATP + Deoxyinosine → ADP + DIMP in the cytosol. Deoxyinosine kinase, encoded by HF82_RS07415 or HF82_RS03705.

Thiamine metabolism
- 5-amino-1-(5-phospho-D-ribosyl)imidazole + H2O → 4-Amino-5-hydroxymethyl-2-methylpyrimidine + Glycolaldehyde + 0.5 O2 + Phosphate in the cytosol. 4 amino 5 hydroxymethyl 2 methylpyrimidine synthetase, encoded by lp_3492_missing or lp_1072_missing or HF82_RS00075.
- ATP + Thiamin → AMP + H+ + Thiamine diphosphate in the cytosol. Thiamine diphosphokinase (EC 2.7.6.2), encoded by HF82_RS03065.

IMP Biosynthesis
- 5-amino-1-(5-phospho-D-ribosyl)imidazole + CO2 → 5-amino-1-(5-phospho-D-ribosyl)imidazole-4-carboxylate + H+ in the cytosol. Phosphoribosylaminoimidazole carboxylase (EC 4.1.1.21), encoded by ((lp_2728_missing and HF82_RS00280) or (HF82_RS07125 and HF82_RS00280)) or (HF82_RS00280 or HF82_RS07125 or LAR_RS00680_missing or HF82_RS00280).

Murein Recycling
- L-alanine-D-glutamate ⇌ L-alanine-L-glutamate in the cytosol. L-alanyl-gamma-glutamate epimerase (EC 5.1.1.20), encoded by HF82_RS09750.

Glycerolipid metabolism
- D-Glyceraldehyde + H+ + NADPH ⇌ Glycerol + NADP+ in the cytosol. alcohol dehydrogenase (D-glyceraldehyde to glycerol, NADP) (EC 1.1.1.2, 1.1.1.21, 1.1.1.372), encoded by HF82_RS09435.
- D-Glyceraldehyde + H2O + NAD+ → (R)-Glycerate + 2 H+ + NADH in the cytosol. aldehyde dehydrogenase (D-glyceraldehyde, NAD) (EC 1.2.1.3), encoded by HF82_RS01395.

1 2 Propanediol Catabolism
- NAD+ + 1-Propanol ⇌ H+ + NADH + Propanal in the cytosol. alcohol dehydrogenase (propanol) (EC 1.1.1.1, 1.1.1.2, 1.1.1.202), encoded by HF82_RS09650 or LAR_RS09195_missing.

Methylglyoxal Metabolism
- H+ + Methylglyoxal + NADPH → Acetol cytosol + NADP+ in the cytosol. Aldose reductase (methylglyoxal) (EC 1.1.1.-), encoded by (HF82_RS03795 or HF82_RS09260 or b0207_missing or b3001_missing) or HF82_RS09000.
- H+ + Methylglyoxal + NADH → D-Lactaldehyde + NAD+ in the cytosol. D-Lactaldehyde:NAD+ 1-oxidoreductase (EC 1.1.1.78, 1.1.1.79), encoded by HF82_RS09000.

Peptidoglycan biosynthesis
- N-Acetyl-D-muramoyl-L-alanine + H2O → N-Acetyl-D-muramoate + L-Alanine in the cytosol. N-acetylmuramoyl-L-alanine amidase (EC 3.5.1.28), encoded by HF82_RS09975 or HF82_RS06810.

Coenzymes and prosthetic groups
- 2-Demethylmenaquinone 7 + S-Adenosyl-L-methionine + NADPH → S-Adenosyl-L-homocysteine + Menaquinol 7 + NADP+ in the cytosol. S-adenosylmethione:2-demthylmenaquinone methyltransferase (menaquinone 7), encoded by HF82_RS02930.

ATP-driven transport
- L-Arginine [extracellular space] + ATP [cytosol] + H2O [cytosol] → ADP [cytosol] + L-Arginine [cytosol] + H+ [cytosol] + Phosphate [cytosol]. L-arginine transport via ABC system (EC 3.6.3.21), encoded by HF82_RS04900 or HF82_RS04895.

Biomass and maintenance functions
- ATP + H2O → ADP + H+ + Phosphate in the cytosol. ATP maintenance requirement (EC 3.6.1.15, 3.6.1.3, 3.6.1.5, 3.6.1.8, 3.6.3.1, 3.6.3.10, 3.6.3.11, 3.6.3.12, 3.6.3.14, 3.6.3.15, 3.6.3.16, 3.6.3.17, 3.6.3.18, 3.6.3.19, 3.6.3.2, 3.6.3.20, 3.6.3.21, 3.6.3.22, 3.6.3.23, 3.6.3.24, 3.6.3.25, 3.6.3.26, 3.6.3.27, 3.6.3.28, 3.6.3.29, 3.6.3.3, 3.6.3.30, 3.6.3.31, 3.6.3.32, 3.6.3.33, 3.6.3.34, 3.6.3.35, 3.6.3.36, 3.6.3.37, 3.6.3.38, 3.6.3.39, 3.6.3.4, 3.6.3.40, 3.6.3.41, 3.6.3.42, 3.6.3.43, 3.6.3.44, 3.6.3.46, 3.6.3.47, 3.6.3.48, 3.6.3.49, 3.6.3.5, 3.6.3.50, 3.6.3.51, 3.6.3.52, 3.6.3.53, 3.6.3.54, 3.6.3.6, 3.6.3.7, 3.6.3.8, 3.6.3.9, 3.6.4.1, 3.6.4.10, 3.6.4.11, 3.6.4.12, 3.6.4.13, 3.6.4.2, 3.6.4.3, 3.6.4.4, 3.6.4.5, 3.6.4.6, 3.6.4.7, 3.6.4.8, 3.6.4.9), encoded by b0650_missing or HF82_RS03075.

Transport, Inner Membrane
- Cellobiose [extracellular space] + Phosphoenolpyruvate [cytosol] → 6-Phospho-beta-D-glucosyl-(1,4)-D-glucose [cytosol] + Pyruvate [cytosol]. Cellobiose transport via PEPPyr PTS, encoded by (((HF82_RS07890 and LLMG_RS02230_missing and LLMG_RS02225_missing and LLMG_RS02240_missing and HF82_RS07885) or (HF82_RS07890 and HF82_RS07885)) or ((HF82_RS07885 and b2715_missing and b2415_missing) or (b1737_missing and b1738_missing and b1736_missing and HF82_RS07885 and b2415_missing))) or ((((lp_3008_missing and lp_3009_missing and lp_3010_missing) or (lp_2780_missing and lp_2781_missing)) and HF82_RS07890 and HF82_RS02080) or (HF82_RS07890 and HF82_RS02080)).

Benzoate degradation
- 4-Carboxymuconolactone → 5-Oxo-4,5-dihydrofuran-2-acetate + CO2 + H+ in the cytosol. 4 carboxymuconolactone decarboxylase (EC 4.1.1.44), encoded by LLMG_RS11185_missing or HF82_RS09320.

Membrane bioenergetics
- 2 H+ [cytosol] + Menaquinol 7 [cytosol] + 0.5 O2 [cytosol] → H2O [cytosol] + 2 H+ [extracellular space] + Menaquinone 7 [cytosol]. Menaquinol oxidase  71 protons, encoded by HF82_RS02330 and HF82_RS02325 and HF82_RS02320 and HF82_RS02335. Closed in the default model.
- H+ + Menaquinone 7 + NADH → Menaquinol 7 + NAD+ in the cytosol. NADH dehydrogenase  Menaquinone 7  no proton, encoded by (HF82_RS02340 or LLMG_RS08715_missing) or (HF82_RS02340 or lp_1069_missing). Closed in the default model.

Folate biosynthesis
- Dihydroneopterin [default] → 2 Amino 4 hydroxy 6 hydroxymethyl 7 8 dihydropteridine [cytosol] + Glycolaldehyde [cytosol]. dihydroneopterin aldolase, encoded by HF82_RS03650.

Amino acids and related molecules
- N Formyl L methionine + H2O → Formate + L-Methionine in the cytosol. Formylmethionine deformylase (EC 3.5.1.31), encoded by (lp_2935_missing or HF82_RS04170) or (LAR_RS06580_missing or HF82_RS04170).
- H2O + S-Ribosyl-L-homocysteine → L-Homocysteine + D-Ribose in the cytosol. ribosylhomocysteinase (EC 4.4.1.21), encoded by HF82_RS08030.

Cholesterol metabolism
- Farnesyl diphosphate + Isopentenyl diphosphate → Geranylgeranyl diphosphate + Diphosphate in the cytosol. farnesyltranstransferase (EC 2.5.1.29), encoded by HF82_RS03140 or HF82_RS02940.
- CoA + H+ + Hydroxymethylglutaryl CoA ⇌ Acetoacetyl-CoA + Acetyl-CoA + H2O in the cytosol. Hydroxymethylglutaryl CoA synthase (EC 2.3.3.10), encoded by HF82_RS04410.

Teichoic acid biosynthesis
- CTP + Glycerol 3-phosphate + H+ → CDPglycerol + Diphosphate in the cytosol. glycerol-3-phosphate cytidylyltransferase (EC 2.7.7.39), encoded by HF82_RS04475.
- all-trans-Hexaprenyl diphosphate + Isopentenyl diphosphate → All-trans-Heptaprenyl diphosphate + Diphosphate in the cytosol. trans-hexaprenyltranstransferase (EC 2.5.1.-), encoded by HF82_RS02940.

Galactose metabolism
- Alpha-D-Galactose 1-phosphate + H+ + UTP ⇌ Diphosphate + UDPgalactose in the cytosol. Galactose 1 phosphate uridylyltransferase (EC 2.7.7.10, 2.7.7.64), encoded by HF82_RS08655.

Lipopolysaccharide Biosynthesis / Recycling
- Glucosyl-inner core oligosaccharide lipid A + UDPglucose → Galactosyl-glucosyl-inner core oligosaccharide lipid A + H+ + UDP in the cytosol. Galactosyltransferase I (LPS core synthesis), encoded by HF82_RS06630.

Putative Transporters
- 4-Aminobutanoate [cytosol] + L-Glutamate [extracellular space] ⇌ 4-Aminobutanoate [extracellular space] + L-Glutamate [cytosol]. 4-aminobutyrate/glutamate antiport, encoded by HF82_RS02275.

Glyoxylate Metabolism
- ATP + (R)-Glycerate → 3-Phospho-D-glycerate + ADP + H+ in the cytosol. glycerate kinase (EC 2.7.1.31), encoded by HF82_RS04130.

Starch and sucrose metabolism
- H2O + Maltose → 2 D-Glucose in the cytosol. alpha-glucosidase (EC 3.2.1.20), encoded by HF82_RS06075.
- Maltose + Phosphate ⇌ Beta D Glucose 1 phosphate + D-Glucose in the cytosol. maltose phosphorylase (EC 2.4.1.8), encoded by LAR_RS00280_missing or HF82_RS09420.

Nicotinate and nicotinamide metabolism
- H+ + Nicotinate + 5-Phospho-alpha-D-ribose 1-diphosphate → Nicotinate D-ribonucleotide + Diphosphate in the cytosol. NAPRTase (rev) (EC 2.4.2.11), encoded by HF82_RS07060 or HF82_RS01200.

Vitamins and Cofactor Biosynthesis
- D-4'-Phosphopantothenate + CTP + L-Cysteine → N-((R)-4-Phosphopantothenoyl)-L-cysteine + CDP + H+ + Phosphate in the cytosol. Phosphopantothenate-cysteine ligase (EC 6.3.2.5), encoded by HF82_RS03105.

Histidine metabolism
- ATP + Alpha-D-Ribose 5-phosphate ⇌ AMP + H+ + 5-Phospho-alpha-D-ribose 1-diphosphate in the cytosol. Phosphoribosylpyrophosphate synthetase (EC 2.7.6.1), encoded by (HF82_RS00685 or LLMG_RS10225_missing) or (HF82_RS00685 or HF82_RS04070).

Aromatic Compounds Degradation, Nicotinic acid pathway
- H2O + Maleamate → Maleate + Ammonium in the cytosol. Pyrazinamidase (EC 3.5.1.107), encoded by HF82_RS07055.

Fructose and mannose metabolism
- NAD+ [cytosol] + D-Sorbitol [default] → D-Fructose [cytosol] + H+ [cytosol] + NADH [cytosol]. D sorbitol dehydrogenase (EC 1.1.1.14, 1.1.1.15), encoded by HF82_RS09105.

PEP-dependent transporter
- Phosphoenolpyruvate [cytosol] + D-Sorbitol [extracellular space] → Pyruvate [cytosol] + D-Sorbitol 6-phosphate [cytosol]. D-sorbitol transport via PEP:Pyr PTS, encoded by (HF82_RS07890 and HF82_RS07885) or (((lp_3652_missing and lp_3653_missing and lp_3654_missing) or (lp_3618_missing and lp_3619_missing and lp_3620_missing)) and HF82_RS07890 and HF82_RS02080).

Selenoamino acid metabolism
- Reduced dithiothreitol + L-Selenocysteine → L-Alanine + Oxidized dithiothreitol + H+ + Selenide in the cytosol. selenocysteine lyase, encoded by HF82_RS02305 or HF82_RS04040 or HF82_RS05380.

Transport, Outer Membrane Porin
- Sucrose [extracellular space] ⇌ Sucrose [cytosol]. Sucrose transport via permease, encoded by HF82_RS07665.

Tryptophan metabolism
- 2-Oxoglutarate + L-Tryptophan ⇌ L-Glutamate + Indolepyruvate in the cytosol. Tryptophan transaminase (EC 2.6.1.27), encoded by HF82_RS04985 or (HF82_RS09735 or lp_2684_missing).

Cplx Carb
- ATP + L-Lysine + UDP-N-acetylmuramoyl-L-alanyl-D-glutamate → ADP + 2 H+ + Phosphate + UDP-N-acetylmuramoyl-L-alanyl-D-glutamyl-L-lysine in the cytosol. UDP N acetylmuramoyl L alanyl D glutamate lysine synthetase alpha glutamate, encoded by LLMG_RS07395_missing or HF82_RS09455.

Polyprenyl Metabolism
- all-trans-Decaprenyl diphosphate + Isopentenyl diphosphate → Diphosphate + Undecaprenyl diphosphate in the cytosol. undecaprenyl-diphosphate synthase, encoded by HF82_RS04470.